CDP-diacylglycerol biosynthesis I in Enterobacter hormaechei
Subsystem of Enterobacter-Hormaechei (paromita98/RECONSTRUCTION-OF-GENOME-SCALE-METABOLIC-MODEL), a genome-scale metabolic model of Enterobacter hormaechei. It holds 51 reactions and 4 genes.

- H+ + NADH + Glycerone-phosphate → NAD + Glycerol-3-phosphate in the cytosol. sn-Glycerol-3-phosphate:NAD+ 2-oxidoreductase (EC 1.1.1.8), encoded by NZ_CP035385_1_157809_158825.
- Glycerol-3-phosphate + Acyl-CoA → CoA + 2-Acyl-sn-glycerol 3-phosphate in the cytosol. Acyl-CoA:sn-glycerol-3-phosphate 2-O-acyltransferase (EC 2.3.1.15), encoded by NZ_CP035385_1_315915_313507.
- Acyl-CoA + 2-Acyl-sn-glycerol 3-phosphate → H+ + CoA + 1,2-diacyl-sn-glycerol 3-phosphate in the cytosol. Acyl-CoA:2-acyl-sn-glycerol-3-phosphate O-acyltransferase (EC 2.3.1.51), encoded by NZ_CP035385_1_4039305_4038571.
- CTP + 1,2-diacyl-sn-glycerol 3-phosphate ⇌ PPi + H+ + CDP-diacylglycerol in the cytosol. CTP:phosphatidate cytidyltransferase (EC 2.7.7.41), encoded by NZ_CP035385_1_821684_822538.
- Glycerol-3-phosphate + Dodecanoyl-ACP → ACP + 1-dodecanoyl-sn-glycerol 3-phosphate in the cytosol. glycerol-3-phosphate acyltransferase (C12:0) (EC 2.3.1.15), encoded by NZ_CP035385_1_315915_313507.
- H+ + Myristoyl-ACP + 1-tetradecanoyl-sn-glycerol 3-phosphate ⇌ ACP + 1,2-ditetradecanoyl-sn-glycerol 3-phosphate in the cytosol. 1-tetradecanoyl-sn-glycerol 3-phosphate O-acyltransferase (n-C14:0) (EC 2.3.1.51), encoded by NZ_CP035385_1_4039305_4038571.
- Glycerol-3-phosphate + Myristoyl-ACP ⇌ ACP + 1-tetradecanoyl-sn-glycerol 3-phosphate in the cytosol. glycerol-3-phosphate acyltransferase (C14:0) (EC 2.3.1.15), encoded by NZ_CP035385_1_315915_313507.
- H+ + Myristoyl-CoA + 1-tetradecanoyl-sn-glycerol 3-phosphate → CoA + 1,2-ditetradecanoyl-sn-glycerol 3-phosphate in the cytosol. myristoyl-1-acylglycerol-3-phosphate O-acyltransferase (EC 2.3.1.51), encoded by NZ_CP035385_1_4039305_4038571.
- CTP + 1,2-ditetradecanoyl-sn-glycerol 3-phosphate → PPi + H+ + CDP-1,2-ditetradecanoylglycerol in the cytosol. CDP-diacylglycerol synthetase (n-C14:0) (EC 2.7.7.41), encoded by NZ_CP035385_1_821684_822538.
- H+ + Dodecanoyl-ACP + 1-dodecanoyl-sn-glycerol 3-phosphate → ACP + 1,2-didodecanoyl-sn-glycerol 3-phosphate in the cytosol. 1-tetradecanoyl-sn-glycerol 3-phosphate O-acyltransferase (n-C12:0) (EC 2.3.1.51), encoded by NZ_CP035385_1_4039305_4038571.
- CTP + 1,2-didodecanoyl-sn-glycerol 3-phosphate → PPi + H+ + CDP-1,2-didodecanoylglycerol in the cytosol. CDP-diacylglycerol synthetase (n-C12:0) (EC 2.7.7.41), encoded by NZ_CP035385_1_821684_822538.
- H+ + Glycerol-3-phosphate + Tetradecenoyl-ACP → ACP + 1-tetradec-7-enoyl-sn-glycerol 3-phosphate in the cytosol. glycerol-3-phosphate acyltransferase (C14:1) (EC 2.3.1.15), encoded by NZ_CP035385_1_315915_313507.
- Tetradecenoyl-ACP + 1-tetradec-7-enoyl-sn-glycerol 3-phosphate → ACP + 1,2-ditetradec-7-enoyl-sn-glycerol 3-phosphate in the cytosol. 1-tetradec-7-enoyl-sn-glycerol 3-phosphate O-acyltransferase (n-C14:1) (EC 2.3.1.51), encoded by NZ_CP035385_1_4039305_4038571.
- CTP + 1,2-ditetradec-7-enoyl-sn-glycerol 3-phosphate → PPi + H+ + CDP-1,2-ditetradec-7-enoylglycerol in the cytosol. CDP-diacylglycerol synthetase (n-C14:1) (EC 2.7.7.41), encoded by NZ_CP035385_1_821684_822538.
- H+ + Glycerol-3-phosphate + Palmitoyl-ACP → ACP + 1-hexadecanoyl-sn-glycerol 3-phosphate in the cytosol. glycerol-3-phosphate acyltransferase (C16:0) (EC 2.3.1.15), encoded by NZ_CP035385_1_315915_313507.
- Palmitoyl-ACP + 1-hexadecanoyl-sn-glycerol 3-phosphate → ACP + 1,2-dihexadecanoyl-sn-glycerol 3-phosphate in the cytosol. 1-hexadecanoyl-sn-glycerol 3-phosphate O-acyltransferase (n-C16:0) (EC 2.3.1.51), encoded by NZ_CP035385_1_4039305_4038571.
- CTP + 1,2-dihexadecanoyl-sn-glycerol 3-phosphate → PPi + H+ + CDP-1,2-dihexadecanoylglycerol in the cytosol. CDP-diacylglycerol synthetase (n-C16:0) (EC 2.7.7.41), encoded by NZ_CP035385_1_821684_822538.
- CoA + 1-hexadecanoyl-sn-glycerol 3-phosphate → H+ + Glycerol-3-phosphate + Palmitoyl-CoA in the cytosol. glycerol-3-phosphate: acyl-coa acyltransferase (16:0) (EC 2.3.1.15), encoded by NZ_CP035385_1_315915_313507.
- H+ + Glycerol-3-phosphate + Hexadecenoyl-ACP → ACP + 1-hexadec-9-enoyl-sn-glycerol 3-phosphate in the cytosol. glycerol-3-phosphate acyltransferase (C16:1) (EC 2.3.1.15), encoded by NZ_CP035385_1_315915_313507.
- Hexadecenoyl-ACP + 1-hexadec-9-enoyl-sn-glycerol 3-phosphate → ACP + 1,2-dihexadec-9-enoyl-sn-glycerol 3-phosphate in the cytosol. 1-hexadec-7-enoyl-sn-glycerol 3-phosphate O-acyltransferase (n-C16:1) (EC 2.3.1.51), encoded by NZ_CP035385_1_4039305_4038571.
- CTP + 1,2-dihexadec-9-enoyl-sn-glycerol 3-phosphate → PPi + H+ + CDP-1,2-dihexadec-9-enoylglycerol in the cytosol. CDP-diacylglycerol synthetase (n-C16:1) (EC 2.7.7.41), encoded by NZ_CP035385_1_821684_822538.
- Glycerol-3-phosphate + Octadecanoyl-ACP → ACP + 1-octadecanoyl-sn-glycerol 3-phosphate in the cytosol. glycerol-3-phosphate acyltransferase (C18:0) (EC 2.3.1.15), encoded by NZ_CP035385_1_315915_313507.
- H+ + Octadecanoyl-ACP + 1-octadecanoyl-sn-glycerol 3-phosphate → ACP + 1,2-dioctadecanoyl-sn-glycerol 3-phosphate in the cytosol. 1-octadecanoyl-sn-glycerol 3-phosphate O-acyltransferase (n-C18:0) (EC 2.3.1.51), encoded by NZ_CP035385_1_4039305_4038571.
- CTP + 1,2-dioctadecanoyl-sn-glycerol 3-phosphate → PPi + H+ + CDP-1,2-dioctadecanoylglycerol in the cytosol. CDP-diacylglycerol synthetase (n-C18:0) (EC 2.7.7.41), encoded by NZ_CP035385_1_821684_822538.
- H+ + strcoa + 1-octadecanoyl-sn-glycerol 3-phosphate → CoA + 1,2-dioctadecanoyl-sn-glycerol 3-phosphate in the cytosol. stearoyl-1-acylglycerol-3-phosphate O-acyltransferase (EC 2.3.1.51), encoded by NZ_CP035385_1_4039305_4038571.
- H+ + Glycerol-3-phosphate + Octadecenoyl-ACP → ACP + 1-octadec-11-enoyl-sn-glycerol 3-phosphate in the cytosol. glycerol-3-phosphate acyltransferase (C18:1) (EC 2.3.1.15), encoded by NZ_CP035385_1_315915_313507.
- Octadecenoyl-ACP + 1-octadec-11-enoyl-sn-glycerol 3-phosphate → ACP + 1,2-dioctadec-11-enoyl-sn-glycerol 3-phosphate in the cytosol. 1-octadec-7-enoyl-sn-glycerol 3-phosphate O-acyltransferase (n-C18:1) (EC 2.3.1.51), encoded by NZ_CP035385_1_4039305_4038571.
- CTP + 1,2-dioctadec-11-enoyl-sn-glycerol 3-phosphate → PPi + H+ + CDP-1,2-dioctadec-11-enoylglycerol in the cytosol. CDP-diacylglycerol synthetase (n-C18:1) (EC 2.7.7.41), encoded by NZ_CP035385_1_821684_822538.
- Glycerol-3-phosphate + Myristoyl-CoA → CoA + 1-tetradecanoyl-sn-glycerol 3-phosphate in the cytosol. myristoyl-glycerol-3-phosphate O-acyltransferase (EC 2.3.1.15), encoded by NZ_CP035385_1_315915_313507.
- Glycerol-3-phosphate + strcoa → CoA + 1-octadecanoyl-sn-glycerol 3-phosphate in the cytosol. acyl-CoA:sn-glycerol-3-phosphate 1-O-acyltransferase (EC 2.3.1.15), encoded by NZ_CP035385_1_315915_313507.
- Glycerol-3-phosphate + fa11coa → CoA + 1-isoheptadecanoyl-sn-glycerol 3-phosphate in the cytosol. isoheptadecanoyl-glycerol-3-phosphate O-acyltransferase (EC 2.3.1.15), encoded by NZ_CP035385_1_315915_313507.
- fa11coa + 1-isoheptadecanoyl-sn-glycerol 3-phosphate → H+ + CoA + 1,2-diisoheptadecanoyl-sn-glycerol 3-phosphate in the cytosol. isoheptadecanoyl-1-acylglycerol-3-phosphate O-acyltransferase (EC 2.3.1.51), encoded by NZ_CP035385_1_4039305_4038571.
- CTP + 1,2-diisoheptadecanoyl-sn-glycerol 3-phosphate ⇌ PPi + H+ + CDP-1,2-diisoheptadecanoylglycerol in the cytosol. isoheptadecanoyl-phosphatidate cytidylyltransferase (EC 2.7.7.41), encoded by NZ_CP035385_1_821684_822538.
- Glycerol-3-phosphate + fa12coa → CoA + 1-anteisoheptadecanoyl-sn-glycerol 3-phosphate in the cytosol. anteisoheptadecanoyl-glycerol-3-phosphate O-acyltransferase (EC 2.3.1.15), encoded by NZ_CP035385_1_315915_313507.
- fa12coa + 1-anteisoheptadecanoyl-sn-glycerol 3-phosphate → H+ + CoA + 1,2-dianteisoheptadecanoyl-sn-glycerol 3-phosphate in the cytosol. anteisoheptadecanoyl-1-acylglycerol-3-phosphate O-acyltransferase (EC 2.3.1.51), encoded by NZ_CP035385_1_4039305_4038571.
- CTP + 1,2-dianteisoheptadecanoyl-sn-glycerol 3-phosphate ⇌ PPi + H+ + CDP-1,2-dianteisoheptadecanoylglycerol in the cytosol. anteisoheptadecanoyl-phosphatidate cytidylyltransferase (EC 2.7.7.41), encoded by NZ_CP035385_1_821684_822538.
- Glycerol-3-phosphate + fa1coa → CoA + 1-isotetradecanoyl-sn-glycerol 3-phosphate in the cytosol. isotetradecanoyl-glycerol-3-phosphate O-acyltransferase (EC 2.3.1.15), encoded by NZ_CP035385_1_315915_313507.
- fa1coa + 1-isotetradecanoyl-sn-glycerol 3-phosphate → H+ + CoA + 1,2-diisotetradecanoyl-sn-glycerol 3-phosphate in the cytosol. isotetradecanoyl-1-acylglycerol-3-phosphate O-acyltransferase (EC 2.3.1.51), encoded by NZ_CP035385_1_4039305_4038571.
- CTP + 1,2-diisotetradecanoyl-sn-glycerol 3-phosphate ⇌ PPi + H+ + CDP-1,2-diisotetradecanoylglycerol in the cytosol. isotetradecanoyl-phosphatidate cytidylyltransferase (EC 2.7.7.41), encoded by NZ_CP035385_1_821684_822538.
- Glycerol-3-phosphate + fa3coa → CoA + 1-isopentadecanoyl-sn-glycerol 3-phosphate in the cytosol. isopentadecanoyl-glycerol-3-phosphate O-acyltransferase (EC 2.3.1.15), encoded by NZ_CP035385_1_315915_313507.
- fa3coa + 1-isopentadecanoyl-sn-glycerol 3-phosphate → H+ + CoA + 1,2-diisopentadecanoyl-sn-glycerol 3-phosphate in the cytosol. isopentadecanoyl-1-acylglycerol-3-phosphate O-acyltransferase (EC 2.3.1.51), encoded by NZ_CP035385_1_4039305_4038571.
- CTP + 1,2-diisopentadecanoyl-sn-glycerol 3-phosphate ⇌ PPi + H+ + CDP-1,2-diisopentadecanoylglycerol in the cytosol. isopentadecanoyl-phosphatidate cytidylyltransferase (EC 2.7.7.41), encoded by NZ_CP035385_1_821684_822538.
- Glycerol-3-phosphate + fa4coa → CoA + 1-anteisopentadecanoyl-sn-glycerol 3-phosphate in the cytosol. anteisopentadecanoyl-glycerol-3-phosphate O-acyltransferase (EC 2.3.1.15), encoded by NZ_CP035385_1_315915_313507.
- fa4coa + 1-anteisopentadecanoyl-sn-glycerol 3-phosphate → H+ + CoA + 1,2-dianteisopentadecanoyl-sn-glycerol 3-phosphate in the cytosol. anteisopentadecanoyl-1-acylglycerol-3-phosphate O-acyltransferase (EC 2.3.1.51), encoded by NZ_CP035385_1_4039305_4038571.
- CTP + 1,2-dianteisopentadecanoyl-sn-glycerol 3-phosphate ⇌ PPi + H+ + CDP-1,2-dianteisopentadecanoylglycerol in the cytosol. anteisopentadecanoyl-phosphatidate cytidylyltransferase (EC 2.7.7.41), encoded by NZ_CP035385_1_821684_822538.
- Glycerol-3-phosphate + fa6coa → CoA + 1-isohexadecanoyl-sn-glycerol 3-phosphate in the cytosol. isohexadecanoyl-glycerol-3-phosphate O-acyltransferase (EC 2.3.1.15), encoded by NZ_CP035385_1_315915_313507.
- fa6coa + 1-isohexadecanoyl-sn-glycerol 3-phosphate → H+ + CoA + 1,2-diisohexadecanoyl-sn-glycerol 3-phosphate in the cytosol. isohexadecanoyl-1-acylglycerol-3-phosphate O-acyltransferase (EC 2.3.1.51), encoded by NZ_CP035385_1_4039305_4038571.
- CTP + 1,2-diisohexadecanoyl-sn-glycerol 3-phosphate ⇌ PPi + H+ + CDP-1,2-diisohexadecanoylglycerol in the cytosol. isohexadecanoyl-phosphatidate cytidylyltransferase (EC 2.7.7.41), encoded by NZ_CP035385_1_821684_822538.
- Palmitoyl-CoA + 1-hexadecanoyl-sn-glycerol 3-phosphate → CoA + 1,2-dihexadecanoyl-sn-glycerol 3-phosphate in the cytosol. palmitoyl-1-acylglycerol-3-phosphate O-acyltransferase (EC 2.3.1.51), encoded by NZ_CP035385_1_4039305_4038571.
- H+ + NADPH + Glycerone-phosphate → NADP + Glycerol-3-phosphate in the cytosol. sn-Glycerol-3-phosphate:NADP+ 2-oxidoreductase (EC 1.1.1.94), encoded by NZ_CP035385_1_157809_158825.
- CTP + 2-O-(3’-hydroxy)geranyl-3-O-geranyl-sn-glycerol → PPi + CDP-2-O-(3’-hydroxy)geranyl-3-O-geranyl-sn-glycerol in the cytosol. CDP-2-O-(3'-hydroxy)geranyl-3-O-geranyl-sn-glycerol synthase (EC 2.7.7.41), encoded by NZ_CP035385_1_821684_822538.

Genes: NZ_CP035385_1_157809_158825, NZ_CP035385_1_821684_822538, NZ_CP035385_1_4039305_4038571, NZ_CP035385_1_315915_313507